Pathway: Pantothenate and CoA biosynthesis - Brucella sp. 09RB8471
KEGG pathway brj00770
Organism: Brucella sp. 09RB8471 (Prokaryotes > Bacteria > Alphaproteobacteria > Brucella)
Projected from a reference pathway through KEGG orthologs, so not all of it need apply to this organism.
Class: Metabolism > Metabolism of cofactors and vitamins

## Coenzyme A biosynthesis, pantothenate => CoA (module M00120, complete in this genome)
(1) Pantothenate => D-4'-Phosphopantothenate. ATP + Pantothenate <=> ADP + D-4'-Phosphopantothenate (R03018, EC 2.7.1.33). Catalysed by type I pantothenate kinase: BKD03_11350.
(2) D-4'-Phosphopantothenate => (R)-4'-Phosphopantothenoyl-L-cysteine. CTP + D-4'-Phosphopantothenate + L-Cysteine <=> CMP + Diphosphate + (R)-4'-Phosphopantothenoyl-L-cysteine (R04231, EC 6.3.2.5). Catalysed by phosphopantothenoylcysteine decarboxylase / phosphopantothenate---cysteine ligase: BKD03_00145.
(3) (R)-4'-Phosphopantothenoyl-L-cysteine => Pantetheine 4'-phosphate. (R)-4'-Phosphopantothenoyl-L-cysteine <=> Pantetheine 4'-phosphate + CO2 (R03269, EC 4.1.1.36). Catalysed by phosphopantothenoylcysteine decarboxylase / phosphopantothenate---cysteine ligase: BKD03_00145.
(4) Pantetheine 4'-phosphate <=> Dephospho-CoA. ATP + Pantetheine 4'-phosphate <=> Diphosphate + Dephospho-CoA (R03035, EC 2.7.7.3). Catalysed by pantetheine-phosphate adenylyltransferase: BKD03_06130.
(5) Dephospho-CoA => CoA. ATP + Dephospho-CoA <=> ADP + CoA (R00130, EC 2.7.1.24). Catalysed by dephospho-CoA kinase: BKD03_11435.

## Pyrimidine degradation, uracil => beta-alanine, thymine => 3-aminoisobutanoate (module M00046, complete in this genome)
(1) Uracil <=> 5,6-Dihydrouracil. 5,6-Dihydrouracil + NAD+ <=> Uracil + NADH + H+ (R00977, EC 1.3.1.1). Catalysed by dihydropyrimidine dehydrogenase (NAD+) subunit PreT: BKD03_09360; dihydropyrimidine dehydrogenase (NAD+) subunit PreA: BKD03_09365.
(2) 5,6-Dihydrouracil => 3-Ureidopropionate. 5,6-Dihydrouracil + H2O <=> 3-Ureidopropionate (R02269, EC 3.5.2.2). Catalysed by dihydropyrimidinase: BKD03_09405.
(3) 3-Ureidopropionate => beta-Alanine. 3-Ureidopropionate + H2O <=> beta-Alanine + CO2 + Ammonia (R00905, EC 3.5.1.6). Catalysed by beta-ureidopropionase / N-carbamoyl-L-amino-acid hydrolase: BKD03_09400.
(4) New starting compound: Thymine => (R)-5,6-Dihydrothymine. (R)-5,6-Dihydrothymine + NAD+ <=> Thymine + NADH + H+ (R11026, EC 1.3.1.1). Catalysed by dihydropyrimidine dehydrogenase (NAD+) subunit PreT: BKD03_09360; dihydropyrimidine dehydrogenase (NAD+) subunit PreA: BKD03_09365.
(5) (R)-5,6-Dihydrothymine => (R)-3-Ureidoisobutyrate. (R)-5,6-Dihydrothymine + H2O <=> (R)-3-Ureidoisobutyrate (R03055, EC 3.5.2.2). Catalysed by dihydropyrimidinase: BKD03_09405.
(6) (R)-3-Ureidoisobutyrate => (R)-3-Amino-2-methylpropanoate. (R)-3-Ureidoisobutyrate + H2O <=> (R)-3-Amino-2-methylpropanoate + CO2 + Ammonia (R04666, EC 3.5.1.6). Catalysed by beta-ureidopropionase / N-carbamoyl-L-amino-acid hydrolase: BKD03_09400.

## Pantothenate biosynthesis, valine/L-aspartate => pantothenate (module M00119, partly present)
(1) L-Valine <=> 3-Methyl-2-oxobutanoic acid. L-Valine + 2-Oxoglutarate <=> 3-Methyl-2-oxobutanoic acid + L-Glutamate (R01214, EC 2.6.1.42). Catalysed by branched-chain amino acid aminotransferase: BKD03_03385.
(2) 3-Methyl-2-oxobutanoic acid => 2-Dehydropantoate. 5,10-Methylenetetrahydrofolate + 3-Methyl-2-oxobutanoic acid + H2O <=> Tetrahydrofolate + 2-Dehydropantoate (R01226, EC 2.1.2.11). Catalysed by 3-methyl-2-oxobutanoate hydroxymethyltransferase: BKD03_09135.
(3) 2-Dehydropantoate <=> (R)-Pantoate. Reaction R02472. No gene is listed for this step.
(4) New starting compound: L-Aspartate => beta-Alanine. Reaction R00489. No gene is listed for this step.
(5) (R)-Pantoate + beta-Alanine => Pantothenate. ATP + (R)-Pantoate + beta-Alanine <=> AMP + Diphosphate + Pantothenate (R02473, EC 6.3.2.1). Catalysed by pantoate--beta-alanine ligase: BKD03_09140.

## Further reactions
  3-Aminopropanal => beta-Alanine. 3-Aminopropanal + NAD+ + H2O <=> beta-Alanine + NADH + H+ (R00904, EC 1.2.1.3). Catalysed by aldehyde dehydrogenase (NAD+): BKD03_03360, BKD03_05645.
  Pantetheine 4'-phosphate <=> Dephospho-CoA. Dephospho-CoA + H2O <=> Pantetheine 4'-phosphate + AMP (R03036, EC 3.6.1.9). Catalysed by nucleoside triphosphate diphosphatase: BKD03_17130.
  CoA + Apo-[acyl-carrier protein] => Acyl-carrier protein + Adenosine 3',5'-bisphosphate. CoA + Apo-[acyl-carrier protein] <=> Adenosine 3',5'-bisphosphate + Acyl-carrier protein (R01625, EC 2.7.8.7). Catalysed by holo-[acyl-carrier protein] synthase: BKD03_07575; enterobactin synthetase component D / holo-[acyl-carrier protein] synthase: BKD03_00835.
  Pyruvate => (S)-2-Acetolactate. (S)-2-Acetolactate + CO2 <=> 2 Pyruvate (R00226, EC 2.2.1.6). Catalysed by acetolactate synthase I/II/III large subunit: BKD03_01830, BKD03_15000; acetolactate synthase I/III small subunit: BKD03_15005.
  (S)-2-Acetolactate => (R)-2,3-Dihydroxy-3-methylbutanoate. (R)-2,3-Dihydroxy-3-methylbutanoate + NADP+ <=> (S)-2-Acetolactate + NADPH + H+ (R04439, EC 1.1.1.86). Catalysed by ketol-acid reductoisomerase: BKD03_15035.
  (R)-2,3-Dihydroxy-3-methylbutanoate => 3-Methyl-2-oxobutanoic acid. (R)-2,3-Dihydroxy-3-methylbutanoate <=> 3-Methyl-2-oxobutanoic acid + H2O (R04441, EC 4.2.1.9). Catalysed by dihydroxy-acid dehydratase: BKD03_10340.
  Pantetheine => Pantetheine 4'-phosphate. ATP + Pantetheine <=> ADP + Pantetheine 4'-phosphate (R02971, EC 2.7.1.33). Catalysed by type I pantothenate kinase: BKD03_11350.
  N-((R)-Pantothenoyl)-L-cysteine => (R)-4'-Phosphopantothenoyl-L-cysteine. ATP + N-((R)-Pantothenoyl)-L-cysteine <=> ADP + (R)-4'-Phosphopantothenoyl-L-cysteine (R04391, EC 2.7.1.33). Catalysed by type I pantothenate kinase: BKD03_11350.

## Modules complete in this genome
  Valine/isoleucine biosynthesis, pyruvate => valine / 2-oxobutanoate => isoleucine (M00019)
  Pyrimidine degradation, uracil => beta-alanine, thymine => 3-aminoisobutanoate (M00046)
  Coenzyme A biosynthesis, pantothenate => CoA (M00120)
